AGORA2 Staphylococcus aureus A9765: Nucleotide salvage pathway
Organism: Staphylococcus aureus A9765
4 reactions and 4 genes.

- Adenine + 5-Phospho-alpha-D-ribose 1-diphosphate → AMP + Diphosphate in the cytosol. Adenine Phosphoribosyltransferase (EC 2.4.2.7, 2.4.2.8), encoded by SAPG_RS06630.
- Guanine + 5-Phospho-alpha-D-ribose 1-diphosphate → GMP + Diphosphate in the cytosol. Guanine Phosphoribosyltransferase (EC 2.4.2.22, 2.4.2.7, 2.4.2.8), encoded by SAPG_RS16315.
- Hypoxanthine + 5-Phospho-alpha-D-ribose 1-diphosphate → IMP + Diphosphate in the cytosol. Hypoxanthine Phosphoribosyltransferase (Hypoxanthine) (EC 2.4.2.8), encoded by SAPG_RS16315.
- 5-Phospho-alpha-D-ribose 1-diphosphate + uracil → Diphosphate + UMP in the cytosol. uracil phosphoribosyltransferase (EC 2.4.2.9), encoded by SAPG_RS05915 and (SAPG_RS05915 or SAPG_RS12495).